One subsystem of AGORA2 Staphylococcus aureus subsp aureus USA300 TCH959, a genome-scale metabolic model of Staphylococcus aureus subsp aureus USA300 TCH959, version 2.01: 5 reactions and 5 genes.

reaction | equation | compartment | EC | gene rule | PMID
Propanoate:CoA ligase (AMP-forming) irreversible | ATP + H+ + Propionate → Propinol adenylate + Diphosphate | cytosol | - | HMPREF0776_RS06425 or HMPREF0776_RS15685 | -
Propinol Adenylate:Coa Ligase (AMP-Forming) Ec:6.2.1.17 Ec:6.2.1.1 | Propinol adenylate + CoA ⇌ AMP + H+ + Propanoyl-CoA | cytosol | 6.2.1.17 | HMPREF0776_RS06425 or HMPREF0776_RS15685 | -
ATP:(R)-Glycerate 3-Phosphotransferase Ec:2.7.1.31 | ATP + D-glycerate → 3-Phospho-D-glycerate + ADP + H+ | cytosol | 2.7.1.31 | HMPREF0776_RS01315 or HMPREF0776_RS08645 | -
Isocitrate:NADP+ Oxidoreductase (Decarboxylating) Ec:1.1.1.42 | Isocitrate + NADP+ ⇌ oxalatosuccinate(3-) + H+ + NADPH | cytosol | 1.1.1.42 | HMPREF0776_RS06210 | -
Oxalosuccinate:NADP+ Oxidoreductase (Decarboxylating) Ec:1.1.1.42 | oxalatosuccinate(3-) + H+ → 2-Oxoglutarate + CO2 | cytosol | 1.1.1.42 | HMPREF0776_RS06210 | -

Subsystem: Unassigned